Thiamine metabolism in Staphylococcus lugdunensis N920143
Subsystem of AGORA2 Staphylococcus lugdunensis N920143, a genome-scale metabolic model of Staphylococcus lugdunensis N920143, version 2.01. It holds 17 reactions and 28 genes.

1. 4-amino-5-hydroxymethyl-2-methylpyrimidine synthetase (AHMMPS)
   5-amino-1-(5-phospho-D-ribosyl)imidazole + Water => 4-Amino-5-hydroxymethyl-2-methylpyrimidine + glycolaldehyde + 0.5 O2 + hydrogenphosphate  (cytosol)
   Genes: SLUG_RS03085
   MetaNetX MNXR80464

2. hydroxymethylpyrimidine kinase (ATP) (HMPK1), EC 2.7.1.49
   4-Amino-5-hydroxymethyl-2-methylpyrimidine + ATP => 4-Amino-2-methyl-5-phosphomethylpyrimidine + ADP + proton  (cytosol)
   Genes: SLUG_RS04760
   MetaNetX MNXR2985

3. phosphomethylpyrimidine kinase (PMPK), EC 2.7.4.7
   4-Amino-2-methyl-5-phosphomethylpyrimidine + ATP => 2-Methyl-4-amino-5-hydroxymethylpyrimidine diphosphate + ADP  (cytosol)
   Genes: 1034809.4.961_18.peg
   MetaNetX MNXR69768

4. thiamine-phosphate diphosphorylase (TMPPP), EC 2.5.1.3
   2-Methyl-4-amino-5-hydroxymethylpyrimidine diphosphate + 4-Methyl-5-(2-phosphoethyl)-thiazole + proton => Diphosphate + Thiamin monophosphate  (cytosol)
   Genes: SLUG_RS04770
   MetaNetX MNXR55960

5. thiamine-phosphate kinase (TMPK), EC 2.7.4.16
   ATP + Thiamin monophosphate => ADP + Thiamine diphosphate  (cytosol)
   Genes: SLUG_RS11125 or AL499_RS05465 [WP_002459879.1]

6. Thiamin Pyrophosphatase (TDP), EC 3.6.1.-, 3.6.1.15
   Water + Thiamine diphosphate => proton + hydrogenphosphate + Thiamin monophosphate  (cytosol)
   Genes: WP_002478337.1
   KEGG R00615; MetaNetX MNXR104756

7. Thiamine-phosphate diphosphorylase (TMPPP_1)
   2-Methyl-4-amino-5-hydroxymethylpyrimidine diphosphate + 4-Methyl-5-[2-(phosphonooxy)ethyl]-1,3-thiazole-2-carboxylate + 2 proton <=> Carbon dioxide + Diphosphate + Thiamin monophosphate  (cytosol)
   Genes: 1034809.4.493_5.peg or 1034809.4.963_5.peg

8. 4-amino-2-methyl-5-phosphomethylpyrimidine synthetase (AMPMS2)
   5-amino-1-(5-phospho-D-ribosyl)imidazole + Water + Nicotinamide adenine dinucleotide => 4-Amino-2-methyl-5-phosphomethylpyrimidine + 2 Formate + 3 proton + Nicotinamide adenine dinucleotide - reduced  (cytosol)
   MetaNetX MNXR68362

9. 4-amino-2-methyl-5-phosphomethylpyrimidine synthetase (AMPMS3)
   5-amino-1-(5-phospho-D-ribosyl)imidazole + S-Adenosyl-L-methionine => 4-Amino-2-methyl-5-phosphomethylpyrimidine + carbon monoxide + 5-Deoxyadenosine + Formate + 2 proton + L-methionine  (cytosol)
   Genes: 1034809.4.629_16.peg

10. Glycine oxidase (GLYO), EC 1.4.3.19
   Glycine + O2 => Hydrogen peroxide + Iminoglycine  (cytosol)
   Genes: 1034809.4.492.peg
   MetaNetX MNXR94114

11. Thiazole synthase (DXYTST)
   1-deoxy-D-xylulose 5-phosphate + Iminoglycine + Thiocarboxy-[ThiS protein] <=> 2-[(2R,5Z)-2-Carboxy-4-methylthiazol-5(2H)-ylidene]ethyl phosphate + 2 Water + proton + [ThiS protein]  (cytosol)
   Genes: 1034809.4.490.peg

12. Glycine oxidase (GLYO1), EC 1.4.3.19, 1.4.3.3
   Glycine + Water + O2 => glyoxylate + Hydrogen peroxide + Ammonium  (cytosol)
   Genes: WP_002460414.1 or SLUG_RS02410

13. tRNA uracil 4-sulfurtransferase (THII)
   Adenylyl-[ThiS protein] + S-sulfanylcysteine-[IscS protein] + Nicotinamide adenine dinucleotide phosphate - reduced <=> AMP + HS-[IscS protein] + Nicotinamide adenine dinucleotide phosphate + Thiocarboxy-[ThiS protein]  (cytosol)
   Genes: 1034809.4.1199_21.peg

14. thiazole phosphate synthesis (THZPSN)
   ATP + L-cysteine + 1-deoxy-D-xylulose 5-phosphate + L-tyrosine => 4-Hydroxy-benzyl alcohol + 4-Methyl-5-(2-phosphoethyl)-thiazole + L-alanine + AMP + Carbon dioxide + Water + proton + Diphosphate  (cytosol)
   Genes: unknown genes and (WP_002458941.1 or SLUG_RS06540 or WP_014533341.1) and SLUG_RS02405 and (SLUG_RS10160 or SLUG_RS02395) and SLUG_RS02400
   MetaNetX MNXR69971

15. Thiamin Pyrophosphokinase (Ec 2.7.6.2) (TMDPK)
   ATP + Thiamin => AMP + proton + Thiamine diphosphate  (cytosol)
   Genes: SLUG_RS08425
   KEGG R00619; MetaNetX MNXR104886

16. thiaminase (TMN), EC 3.5.99.2
   Water + Thiamin => 4-Amino-5-hydroxymethyl-2-methylpyrimidine + 4-Methyl-5-(2-hydroxyethyl)-thiazole + proton  (cytosol)
   Genes: SLUG_RS04755 or (nagB [WP_002460700.1] or SLUG_RS01290)
   MetaNetX MNXR5106

17. hydroxyethylthiazole kinase (HETZK), EC 2.7.1.50
   4-Methyl-5-(2-hydroxyethyl)-thiazole + ATP => 4-Methyl-5-(2-phosphoethyl)-thiazole + ADP + proton  (cytosol)
   Genes: SLUG_RS04765 or WP_002478969.1
   MetaNetX MNXR2946

Genes: SLUG_RS03085, 1034809.4.629_16.peg, 1034809.4.490.peg, 1034809.4.492.peg, WP_002460414.1, SLUG_RS02410, SLUG_RS04765, WP_002478969.1, SLUG_RS04760, 1034809.4.961_18.peg, WP_002478337.1, 1034809.4.1199_21.peg, WP_002458941.1, SLUG_RS06540, WP_014533341.1, SLUG_RS02405, SLUG_RS10160, SLUG_RS02395, SLUG_RS02400, SLUG_RS08425, SLUG_RS04755, nagB, SLUG_RS01290, SLUG_RS11125, AL499_RS05465, SLUG_RS04770, 1034809.4.493_5.peg, 1034809.4.963_5.peg